Pathway: Fatty acid metabolism - Actinoplanes missouriensis
KEGG pathway ams01212
Organism: Actinoplanes missouriensis (Prokaryotes > Bacteria > Actinomycetota > Actinoplanes)
The steps and any description are KEGG's general ones. This genome's genes are matched to them by orthology.
Class: Pathway map

## beta-Oxidation (module M00087, complete in this genome)
Step 1: Palmitoyl-CoA => trans-Hexadec-2-enoyl-CoA. Palmitoyl-CoA + FAD <=> trans-Hexadec-2-enoyl-CoA + FADH2 (R01279, EC 1.3.3.6, 1.3.8.7, 1.3.8.8). Catalysed by acyl-CoA oxidase: AMIS_57460; acyl-CoA dehydrogenase: AMIS_22000, AMIS_27120, AMIS_32620, AMIS_37990, AMIS_42090, AMIS_73860; long-chain-acyl-CoA dehydrogenase: AMIS_37210.
Step 2: trans-Hexadec-2-enoyl-CoA <=> (S)-3-Hydroxyhexadecanoyl-CoA. (S)-3-Hydroxyhexadecanoyl-CoA <=> trans-Hexadec-2-enoyl-CoA + H2O (R04738, EC 4.2.1.17). Catalysed by enoyl-CoA hydratase: AMIS_71500; 3-hydroxyacyl-CoA dehydrogenase / enoyl-CoA hydratase / 3-hydroxybutyryl-CoA epimerase: AMIS_60620.
Step 3: (S)-3-Hydroxyhexadecanoyl-CoA <=> 3-Oxopalmitoyl-CoA. (S)-3-Hydroxyhexadecanoyl-CoA + NAD+ <=> 3-Oxopalmitoyl-CoA + NADH + H+ (R04737, EC 1.1.1.35). Catalysed by 3-hydroxyacyl-CoA dehydrogenase / enoyl-CoA hydratase / 3-hydroxybutyryl-CoA epimerase: AMIS_60620.
Step 4: 3-Oxopalmitoyl-CoA <=> Tetradecanoyl-CoA + Acetyl-CoA. Tetradecanoyl-CoA + Acetyl-CoA <=> CoA + 3-Oxopalmitoyl-CoA (R03991, EC 2.3.1.16). Catalysed by acetyl-CoA acyltransferase: AMIS_19320, AMIS_21660, AMIS_50070, AMIS_68340.
Step 5: Tetradecanoyl-CoA => trans-Tetradec-2-enoyl-CoA. Tetradecanoyl-CoA + FAD <=> trans-Tetradec-2-enoyl-CoA + FADH2 (R03990, EC 1.3.3.6, 1.3.8.7, 1.3.8.8). Catalysed by acyl-CoA oxidase: AMIS_57460; acyl-CoA dehydrogenase: AMIS_22000, AMIS_27120, AMIS_32620, AMIS_37990, AMIS_42090, AMIS_73860; long-chain-acyl-CoA dehydrogenase: AMIS_37210.
Step 6: trans-Tetradec-2-enoyl-CoA <=> (S)-3-Hydroxytetradecanoyl-CoA. (S)-3-Hydroxytetradecanoyl-CoA <=> trans-Tetradec-2-enoyl-CoA + H2O (R04740, EC 4.2.1.17). Catalysed by enoyl-CoA hydratase: AMIS_71500; 3-hydroxyacyl-CoA dehydrogenase / enoyl-CoA hydratase / 3-hydroxybutyryl-CoA epimerase: AMIS_60620.
Step 7: (S)-3-Hydroxytetradecanoyl-CoA <=> 3-Oxotetradecanoyl-CoA. (S)-3-Hydroxytetradecanoyl-CoA + NAD+ <=> 3-Oxotetradecanoyl-CoA + NADH (R04739, EC 1.1.1.35). Catalysed by 3-hydroxyacyl-CoA dehydrogenase / enoyl-CoA hydratase / 3-hydroxybutyryl-CoA epimerase: AMIS_60620.
Step 8: 3-Oxotetradecanoyl-CoA <=> Lauroyl-CoA + Acetyl-CoA. Lauroyl-CoA + Acetyl-CoA <=> CoA + 3-Oxotetradecanoyl-CoA (R03858, EC 2.3.1.16). Catalysed by acetyl-CoA acyltransferase: AMIS_19320, AMIS_21660, AMIS_50070, AMIS_68340.
Step 9: Lauroyl-CoA => 2-trans-Dodecenoyl-CoA. Lauroyl-CoA + FAD <=> 2-trans-Dodecenoyl-CoA + FADH2 (R03857, EC 1.3.3.6, 1.3.8.7, 1.3.8.8). Catalysed by acyl-CoA oxidase: AMIS_57460; acyl-CoA dehydrogenase: AMIS_22000, AMIS_27120, AMIS_32620, AMIS_37990, AMIS_42090, AMIS_73860; long-chain-acyl-CoA dehydrogenase: AMIS_37210.
Step 10: 2-trans-Dodecenoyl-CoA <=> (S)-3-Hydroxydodecanoyl-CoA. (S)-3-Hydroxydodecanoyl-CoA <=> 2-trans-Dodecenoyl-CoA + H2O (R04170, EC 4.2.1.17). Catalysed by enoyl-CoA hydratase: AMIS_71500; 3-hydroxyacyl-CoA dehydrogenase / enoyl-CoA hydratase / 3-hydroxybutyryl-CoA epimerase: AMIS_60620.
Step 11: (S)-3-Hydroxydodecanoyl-CoA <=> 3-Oxododecanoyl-CoA. (S)-3-Hydroxydodecanoyl-CoA + NAD+ <=> 3-Oxododecanoyl-CoA + NADH + H+ (R04741, EC 1.1.1.35). Catalysed by 3-hydroxyacyl-CoA dehydrogenase / enoyl-CoA hydratase / 3-hydroxybutyryl-CoA epimerase: AMIS_60620.
Step 12: 3-Oxododecanoyl-CoA <=> Decanoyl-CoA + Acetyl-CoA. Decanoyl-CoA + Acetyl-CoA <=> CoA + 3-Oxododecanoyl-CoA (R04742, EC 2.3.1.16). Catalysed by acetyl-CoA acyltransferase: AMIS_19320, AMIS_21660, AMIS_50070, AMIS_68340.
Step 13: Decanoyl-CoA => trans-Dec-2-enoyl-CoA. Decanoyl-CoA + FAD <=> trans-Dec-2-enoyl-CoA + FADH2 (R04754, EC 1.3.3.6, 1.3.8.7, 1.3.8.8). Catalysed by acyl-CoA oxidase: AMIS_57460; acyl-CoA dehydrogenase: AMIS_22000, AMIS_27120, AMIS_32620, AMIS_37990, AMIS_42090, AMIS_73860; long-chain-acyl-CoA dehydrogenase: AMIS_37210.
Step 14: trans-Dec-2-enoyl-CoA <=> (S)-Hydroxydecanoyl-CoA. (S)-Hydroxydecanoyl-CoA <=> trans-Dec-2-enoyl-CoA + H2O (R04744, EC 4.2.1.17). Catalysed by enoyl-CoA hydratase: AMIS_71500; 3-hydroxyacyl-CoA dehydrogenase / enoyl-CoA hydratase / 3-hydroxybutyryl-CoA epimerase: AMIS_60620.
Step 15: (S)-Hydroxydecanoyl-CoA <=> 3-Oxodecanoyl-CoA. Reaction R04743. No gene is listed for this step.
Step 16: 3-Oxodecanoyl-CoA <=> Octanoyl-CoA + Acetyl-CoA. Octanoyl-CoA + Acetyl-CoA <=> CoA + 3-Oxodecanoyl-CoA (R03778, EC 2.3.1.16). Catalysed by acetyl-CoA acyltransferase: AMIS_19320, AMIS_21660, AMIS_50070, AMIS_68340.
Step 17: Octanoyl-CoA => trans-Oct-2-enoyl-CoA. Octanoyl-CoA + FAD <=> trans-Oct-2-enoyl-CoA + FADH2 (R03777, EC 1.3.3.6, 1.3.8.7, 1.3.8.8). Catalysed by acyl-CoA oxidase: AMIS_57460; acyl-CoA dehydrogenase: AMIS_22000, AMIS_27120, AMIS_32620, AMIS_37990, AMIS_42090, AMIS_73860; long-chain-acyl-CoA dehydrogenase: AMIS_37210.
Step 18: trans-Oct-2-enoyl-CoA <=> (S)-3-Hydroxyoctanoyl-CoA. (S)-3-Hydroxyoctanoyl-CoA <=> trans-Oct-2-enoyl-CoA + H2O (R04746, EC 4.2.1.17). Catalysed by enoyl-CoA hydratase: AMIS_71500; 3-hydroxyacyl-CoA dehydrogenase / enoyl-CoA hydratase / 3-hydroxybutyryl-CoA epimerase: AMIS_60620.
Step 19: (S)-3-Hydroxyoctanoyl-CoA <=> 3-Oxooctanoyl-CoA. (S)-3-Hydroxyoctanoyl-CoA + NAD+ <=> 3-Oxooctanoyl-CoA + NADH + H+ (R04745, EC 1.1.1.35). Catalysed by 3-hydroxyacyl-CoA dehydrogenase / enoyl-CoA hydratase / 3-hydroxybutyryl-CoA epimerase: AMIS_60620.
Step 20: 3-Oxooctanoyl-CoA <=> Hexanoyl-CoA + Acetyl-CoA. Hexanoyl-CoA + Acetyl-CoA <=> CoA + 3-Oxooctanoyl-CoA (R04747, EC 2.3.1.16). Catalysed by acetyl-CoA acyltransferase: AMIS_19320, AMIS_21660, AMIS_50070, AMIS_68340.
Step 21: Hexanoyl-CoA => trans-Hex-2-enoyl-CoA. Hexanoyl-CoA + FAD <=> trans-Hex-2-enoyl-CoA + FADH2 (R04751, EC 1.3.3.6, 1.3.8.7, 1.3.8.8). Catalysed by acyl-CoA oxidase: AMIS_57460; acyl-CoA dehydrogenase: AMIS_22000, AMIS_27120, AMIS_32620, AMIS_37990, AMIS_42090, AMIS_73860; long-chain-acyl-CoA dehydrogenase: AMIS_37210.
Step 22: trans-Hex-2-enoyl-CoA <=> (S)-Hydroxyhexanoyl-CoA. (S)-Hydroxyhexanoyl-CoA <=> trans-Hex-2-enoyl-CoA + H2O (R04749, EC 4.2.1.17). Catalysed by enoyl-CoA hydratase: AMIS_71500; 3-hydroxyacyl-CoA dehydrogenase / enoyl-CoA hydratase / 3-hydroxybutyryl-CoA epimerase: AMIS_60620.
Step 23: (S)-Hydroxyhexanoyl-CoA <=> 3-Oxohexanoyl-CoA. (S)-Hydroxyhexanoyl-CoA + NAD+ <=> 3-Oxohexanoyl-CoA + NADH + H+ (R04748, EC 1.1.1.35). Catalysed by 3-hydroxyacyl-CoA dehydrogenase / enoyl-CoA hydratase / 3-hydroxybutyryl-CoA epimerase: AMIS_60620.
Step 24: 3-Oxohexanoyl-CoA <=> Butanoyl-CoA + Acetyl-CoA. Acetyl-CoA + Butanoyl-CoA <=> CoA + 3-Oxohexanoyl-CoA (R01177, EC 2.3.1.16, 2.3.1.9). Catalysed by acetyl-CoA C-acetyltransferase: AMIS_19320, AMIS_19400, AMIS_21660, AMIS_31070, AMIS_56270, AMIS_60610, AMIS_71680, AMIS_7750; acetyl-CoA acyltransferase: AMIS_19320, AMIS_21660, AMIS_50070, AMIS_68340.
Step 25: Butanoyl-CoA <=> Crotonoyl-CoA. Butanoyl-CoA + FAD <=> FADH2 + Crotonoyl-CoA (R01175, EC 1.3.3.6, 1.3.8.7). Catalysed by acyl-CoA oxidase: AMIS_57460; acyl-CoA dehydrogenase: AMIS_22000, AMIS_27120, AMIS_32620, AMIS_37990, AMIS_42090, AMIS_73860.
Step 26: Crotonoyl-CoA <=> (S)-3-Hydroxybutanoyl-CoA. (S)-3-Hydroxybutanoyl-CoA <=> Crotonoyl-CoA + H2O (R03026, EC 4.2.1.17). Catalysed by enoyl-CoA hydratase: AMIS_71500; 3-hydroxyacyl-CoA dehydrogenase / enoyl-CoA hydratase / 3-hydroxybutyryl-CoA epimerase: AMIS_60620.
Step 27: (S)-3-Hydroxybutanoyl-CoA <=> Acetoacetyl-CoA. (S)-3-Hydroxybutanoyl-CoA + NAD+ <=> Acetoacetyl-CoA + NADH + H+ (R01975, EC 1.1.1.35). Catalysed by 3-hydroxyacyl-CoA dehydrogenase / enoyl-CoA hydratase / 3-hydroxybutyryl-CoA epimerase: AMIS_60620.
Step 28: Acetoacetyl-CoA <=> Acetyl-CoA. 2 Acetyl-CoA <=> CoA + Acetoacetyl-CoA (R00238, EC 2.3.1.16, 2.3.1.9). Catalysed by acetyl-CoA C-acetyltransferase: AMIS_19320, AMIS_19400, AMIS_21660, AMIS_31070, AMIS_56270, AMIS_60610, AMIS_71680, AMIS_7750; acetyl-CoA acyltransferase: AMIS_19320, AMIS_21660, AMIS_50070, AMIS_68340.

## Fatty acid biosynthesis, initiation (module M00082, complete in this genome)
Step 1: Acetyl-CoA => Malonyl-CoA. ATP + Acetyl-CoA + HCO3- <=> ADP + Orthophosphate + Malonyl-CoA (R00742, EC 6.4.1.2). Catalysed by acetyl-CoA carboxylase, biotin carboxylase subunit: AMIS_250; acetyl-CoA carboxylase biotin carboxyl carrier protein: AMIS_73000; acetyl-CoA/propionyl-CoA/long-chain acyl-CoA carboxylase, biotin carboxylase, biotin carboxyl carrier protein: AMIS_74520; acetyl-CoA/propionyl-CoA carboxylase carboxyl transferase subunit: AMIS_13060.
Step 2: Malonyl-CoA => Malonyl-[acyl-carrier protein]. Malonyl-CoA + Acyl-carrier protein <=> CoA + Malonyl-[acyl-carrier protein] (R01626, EC 2.3.1.39). Catalysed by [acyl-carrier-protein] S-malonyltransferase: AMIS_13100.
Step 3: From the substrate of step 1: Acetyl-CoA => Acetyl-[acyl-carrier protein]. Reaction R01624. No gene is listed for this step.
Step 4: Acetyl-[acyl-carrier protein] + Malonyl-[acyl-carrier protein] => Acetoacetyl-[acp]. Acetyl-[acyl-carrier protein] + Malonyl-[acyl-carrier protein] <=> Acetoacetyl-[acp] + CO2 + Acyl-carrier protein (R04355, EC 2.3.1.179). Catalysed by 3-oxoacyl-[acyl-carrier-protein] synthase II: AMIS_13070, AMIS_44310.
  Alternative to steps 3-4: Acetyl-CoA + Malonyl-[acyl-carrier protein] => Acetoacetyl-[acp]. Acetyl-CoA + Malonyl-[acyl-carrier protein] <=> Acetoacetyl-[acp] + CoA + CO2 (R10707, EC 2.3.1.180). Catalysed by 3-oxoacyl-[acyl-carrier-protein] synthase III: AMIS_13090, AMIS_27380, AMIS_50450.

## Further reactions
  Acetoacetyl-[acp] => (3R)-3-Hydroxybutanoyl-[acyl-carrier protein]. (3R)-3-Hydroxybutanoyl-[acyl-carrier protein] + NADP+ <=> Acetoacetyl-[acp] + NADPH + H+ (R04533, EC 1.1.1.100). Catalysed by 3-oxoacyl-[acyl-carrier protein] reductase: AMIS_16460, AMIS_27110, AMIS_32210, AMIS_32800, AMIS_37200, AMIS_4230, AMIS_43000, AMIS_56280, AMIS_59180, AMIS_61750, AMIS_72470, AMIS_75500.
  Butyryl-[acp] + Malonyl-[acyl-carrier protein] => 3-Oxohexanoyl-[acp]. Butyryl-[acp] + Malonyl-[acyl-carrier protein] <=> 3-Oxohexanoyl-[acp] + CO2 + Acyl-carrier protein (R04952, EC 2.3.1.179). Catalysed by 3-oxoacyl-[acyl-carrier-protein] synthase II: AMIS_13070, AMIS_44310.
  3-Oxohexanoyl-[acp] => (3R)-3-Hydroxyhexanoyl-[acyl-carrier protein]. (3R)-3-Hydroxyhexanoyl-[acyl-carrier protein] + NADP+ <=> 3-Oxohexanoyl-[acp] + NADPH + H+ (R04953, EC 1.1.1.100). Catalysed by 3-oxoacyl-[acyl-carrier protein] reductase: AMIS_16460, AMIS_27110, AMIS_32210, AMIS_32800, AMIS_37200, AMIS_4230, AMIS_43000, AMIS_56280, AMIS_59180, AMIS_61750, AMIS_72470, AMIS_75500.
  Hexanoyl-[acp] + Malonyl-[acyl-carrier protein] => 3-Oxooctanoyl-[acp]. Hexanoyl-[acp] + Malonyl-[acyl-carrier protein] <=> 3-Oxooctanoyl-[acp] + CO2 + Acyl-carrier protein (R04957, EC 2.3.1.179). Catalysed by 3-oxoacyl-[acyl-carrier-protein] synthase II: AMIS_13070, AMIS_44310.
  3-Oxooctanoyl-[acp] => (3R)-3-Hydroxyoctanoyl-[acyl-carrier protein]. (3R)-3-Hydroxyoctanoyl-[acyl-carrier protein] + NADP+ <=> 3-Oxooctanoyl-[acp] + NADPH + H+ (R04536, EC 1.1.1.100). Catalysed by 3-oxoacyl-[acyl-carrier protein] reductase: AMIS_16460, AMIS_27110, AMIS_32210, AMIS_32800, AMIS_37200, AMIS_4230, AMIS_43000, AMIS_56280, AMIS_59180, AMIS_61750, AMIS_72470, AMIS_75500.
  Octanoyl-[acp] + Malonyl-[acyl-carrier protein] => 3-Oxodecanoyl-[acp]. Octanoyl-[acp] + Malonyl-[acyl-carrier protein] <=> 3-Oxodecanoyl-[acp] + CO2 + Acyl-carrier protein (R04960, EC 2.3.1.179). Catalysed by 3-oxoacyl-[acyl-carrier-protein] synthase II: AMIS_13070, AMIS_44310.
  3-Oxodecanoyl-[acp] => (3R)-3-Hydroxydecanoyl-[acyl-carrier protein]. (3R)-3-Hydroxydecanoyl-[acyl-carrier protein] + NADP+ <=> 3-Oxodecanoyl-[acp] + NADPH (R04534, EC 1.1.1.100). Catalysed by 3-oxoacyl-[acyl-carrier protein] reductase: AMIS_16460, AMIS_27110, AMIS_32210, AMIS_32800, AMIS_37200, AMIS_4230, AMIS_43000, AMIS_56280, AMIS_59180, AMIS_61750, AMIS_72470, AMIS_75500.
  Decanoyl-[acp] + Malonyl-[acyl-carrier protein] => 3-Oxododecanoyl-[acp]. Decanoyl-[acp] + Malonyl-[acyl-carrier protein] <=> 3-Oxododecanoyl-[acp] + CO2 + Acyl-carrier protein (R04963, EC 2.3.1.179). Catalysed by 3-oxoacyl-[acyl-carrier-protein] synthase II: AMIS_13070, AMIS_44310.
  3-Oxododecanoyl-[acp] => (3R)-3-Hydroxydodecanoyl-[acyl-carrier protein]. (3R)-3-Hydroxydodecanoyl-[acyl-carrier protein] + NADP+ <=> 3-Oxododecanoyl-[acp] + NADPH + H+ (R04964, EC 1.1.1.100). Catalysed by 3-oxoacyl-[acyl-carrier protein] reductase: AMIS_16460, AMIS_27110, AMIS_32210, AMIS_32800, AMIS_37200, AMIS_4230, AMIS_43000, AMIS_56280, AMIS_59180, AMIS_61750, AMIS_72470, AMIS_75500.
  Dodecanoyl-[acyl-carrier protein] + Malonyl-[acyl-carrier protein] => 3-Oxotetradecanoyl-[acp]. Dodecanoyl-[acyl-carrier protein] + Malonyl-[acyl-carrier protein] <=> 3-Oxotetradecanoyl-[acp] + CO2 + Acyl-carrier protein (R04726, EC 2.3.1.179). Catalysed by 3-oxoacyl-[acyl-carrier-protein] synthase II: AMIS_13070, AMIS_44310.
  3-Oxotetradecanoyl-[acp] => (3R)-3-Hydroxytetradecanoyl-[acyl-carrier protein]. (3R)-3-Hydroxytetradecanoyl-[acyl-carrier protein] + NADP+ <=> 3-Oxotetradecanoyl-[acp] + NADPH + H+ (R04566, EC 1.1.1.100). Catalysed by 3-oxoacyl-[acyl-carrier protein] reductase: AMIS_16460, AMIS_27110, AMIS_32210, AMIS_32800, AMIS_37200, AMIS_4230, AMIS_43000, AMIS_56280, AMIS_59180, AMIS_61750, AMIS_72470, AMIS_75500.
  Tetradecanoyl-[acp] + Malonyl-[acyl-carrier protein] => 3-Oxohexadecanoyl-[acp]. Tetradecanoyl-[acp] + Malonyl-[acyl-carrier protein] <=> 3-Oxohexadecanoyl-[acp] + CO2 + Acyl-carrier protein (R04968, EC 2.3.1.179). Catalysed by 3-oxoacyl-[acyl-carrier-protein] synthase II: AMIS_13070, AMIS_44310.
  3-Oxohexadecanoyl-[acp] => (3R)-3-Hydroxypalmitoyl-[acyl-carrier protein]. (3R)-3-Hydroxypalmitoyl-[acyl-carrier protein] + NADP+ <=> 3-Oxohexadecanoyl-[acp] + NADPH + H+ (R04543, EC 1.1.1.100). Catalysed by 3-oxoacyl-[acyl-carrier protein] reductase: AMIS_16460, AMIS_27110, AMIS_32210, AMIS_32800, AMIS_37200, AMIS_4230, AMIS_43000, AMIS_56280, AMIS_59180, AMIS_61750, AMIS_72470, AMIS_75500.
  (6Z,9Z,12Z,15Z,18Z,21Z)-Tetracosahexaenoyl-CoA => (2E,6Z,9Z,12Z,15Z,18Z,21Z)-Tetracosaheptaenoyl-CoA. (6Z,9Z,12Z,15Z,18Z,21Z)-Tetracosahexaenoyl-CoA + Oxygen <=> (2E,6Z,9Z,12Z,15Z,18Z,21Z)-Tetracosaheptaenoyl-CoA + Hydrogen peroxide (R07934, EC 1.3.3.6). Catalysed by acyl-CoA oxidase: AMIS_57460.
  (6Z,9Z,12Z,15Z,18Z)-Tetracosapentaenoyl-CoA => (2E,6Z,9Z,12Z,15Z,18Z)-Tetracosahexaenoyl-CoA. (6Z,9Z,12Z,15Z,18Z)-Tetracosapentaenoyl-CoA + Oxygen <=> (2E,6Z,9Z,12Z,15Z,18Z)-Tetracosahexaenoyl-CoA + Hydrogen peroxide (R07950, EC 1.3.3.6). Catalysed by acyl-CoA oxidase: AMIS_57460.
  Hexadecanoic acid => Palmitoyl-CoA. ATP + Hexadecanoic acid + CoA <=> AMP + Palmitoyl-CoA + Diphosphate (R01280, EC 6.2.1.3). Catalysed by long-chain-fatty-acid---CoA ligase: AMIS_15540, AMIS_19430, AMIS_32830, AMIS_53250, AMIS_53400, AMIS_73950, AMIS_75860.
  Hexadecanoyl-[acp] => 3-Oxostearoyl-[acp]. Hexadecanoyl-[acp] + Malonyl-[acyl-carrier protein] <=> 3-Oxostearoyl-[acp] + Acyl-carrier protein + CO2 (R07762, EC 2.3.1.179). Catalysed by 3-oxoacyl-[acyl-carrier-protein] synthase II: AMIS_13070, AMIS_44310.
  3-Oxostearoyl-[acp] => (3R)-3-Hydroxyoctadecanoyl-[acyl-carrier protein]. 3-Oxostearoyl-[acp] + NADPH + H+ <=> (3R)-3-Hydroxyoctadecanoyl-[acyl-carrier protein] + NADP+ (R07763, EC 1.1.1.100). Catalysed by 3-oxoacyl-[acyl-carrier protein] reductase: AMIS_16460, AMIS_27110, AMIS_32210, AMIS_32800, AMIS_37200, AMIS_4230, AMIS_43000, AMIS_56280, AMIS_59180, AMIS_61750, AMIS_72470, AMIS_75500.
  Links Stearoyl-CoA and Oleoyl-CoA. Stearoyl-CoA + NADPH + H+ + Oxygen <=> Oleoyl-CoA + NADP+ + 2 H2O (R12048, EC 1.14.19.-). Catalysed by NADPH-dependent stearoyl-CoA 9-desaturase: AMIS_55310; stearoyl-CoA 9-desaturase NADPH oxidoreductase: AMIS_55300.

## Modules complete in this genome
  beta-Oxidation, acyl-CoA synthesis (M00086)
  Fatty acid biosynthesis, initiation (M00082)
  beta-Oxidation (M00087)
